AGORA2 Escherichia coli O104 H4 str Ec11 9990: Transport, periplasmatic (part 2 of 6)
Organism: Escherichia coli O104 H4 str Ec11 9990
1159 reactions.

- L-alanyl-L-glutamine [periplasm] + ATP [cytosol] + H2O [cytosol] → ADP [cytosol] + L-alanyl-L-glutamine [cytosol] + H+ [cytosol] + phosphate [cytosol]. L-alanyl-L-glutamine transport via ABC system, periplasmatic, no gene assigned.
- L-alanyl-L-glutamate [extracellular space] ⇌ L-alanyl-L-glutamate [periplasm]. L-alanyl-L-glutamate diffusion extracellular to periplasm, no gene assigned.
- L-alanyl-L-glutamate [periplasm] + ATP [cytosol] + H2O [cytosol] → ADP [cytosol] + L-alanyl-L-glutamate [cytosol] + H+ [cytosol] + phosphate [cytosol]. L-alanyl-L-glutamate transport via ABC system, periplasmatic, no gene assigned.
- L-alanylglycine [extracellular space] ⇌ L-alanylglycine [periplasm]. L-alanylglycine diffusion extracellular to periplasm, no gene assigned.
- L-alanylglycine [periplasm] + ATP [cytosol] + H2O [cytosol] → ADP [cytosol] + L-alanylglycine [cytosol] + H+ [cytosol] + phosphate [cytosol]. L-alanylglycine transport via ABC system, periplasmatic, no gene assigned.
- L-alanyl-L-histidine [extracellular space] ⇌ L-alanyl-L-histidine [periplasm]. L-alanyl-L-histidine diffusion extracellular to periplasm, no gene assigned.
- L-alanyl-L-histidine [periplasm] + ATP [cytosol] + H2O [cytosol] → ADP [cytosol] + L-alanyl-L-histidine [cytosol] + H+ [cytosol] + phosphate [cytosol]. L-alanyl-L-histidine transport via ABC system, periplasmatic, no gene assigned.
- L-alanyl-L-leucine [extracellular space] ⇌ L-alanyl-L-leucine [periplasm]. L-alanyl-L-leucine diffusion extracellular to periplasm, no gene assigned.
- L-alanyl-L-leucine [periplasm] + ATP [cytosol] + H2O [cytosol] → ADP [cytosol] + L-alanyl-L-leucine [cytosol] + H+ [cytosol] + phosphate [cytosol]. L-alanyl-L-leucine transport via ABC system, periplasmatic, no gene assigned.
- L-alanyl-L-threonine [extracellular space] ⇌ L-alanyl-L-threonine [periplasm]. L-alanyl-L-threonine diffusion extracellular to periplasm, no gene assigned.
- L-alanyl-L-threonine [periplasm] + ATP [cytosol] + H2O [cytosol] → ADP [cytosol] + L-alanyl-L-threonine [cytosol] + H+ [cytosol] + phosphate [cytosol]. L-alanyl-L-threonine transport via ABC system, periplasmatic, no gene assigned.
- D-alanine [extracellular space] ⇌ D-alanine [periplasm]. D-alanine diffusion extracellular to periplasm, no gene assigned.
- D-alanine [periplasm] + H+ [periplasm] ⇌ D-alanine [cytosol] + H+ [cytosol]. D-Alanine Transport via Proton Symport, periplasmatic, no gene assigned.
- L-alanine [extracellular space] ⇌ L-alanine [periplasm]. L-alanine diffusion extracellular to periplasm, no gene assigned.
- L-alanine [periplasm] ⇌ L-alanine [cytosol]. Transport of Alanine via Pat4, periplasmatic, no gene assigned.
- L-alanine [periplasm] + H+ [periplasm] → L-alanine [cytosol] + H+ [cytosol]. L-alanine transport in via proton symport, periplasmatic, no gene assigned.
- Allantoin [extracellular space] ⇌ Allantoin [periplasm]. Allantoin diffusion extracellular to periplasm, no gene assigned.
- Allantoin [periplasm] + H+ [periplasm] ⇌ Allantoin [cytosol] + H+ [cytosol]. Allatoin transport in via proton symport, periplasmatic, no gene assigned.
- 4-Hydroxyalprazolam Glucuronide [extracellular space] ⇌ 4-Hydroxyalprazolam Glucuronide [periplasm]. 4-Hydroxyalprazolam Glucuronide diffusion extracellular to periplasm, no gene assigned.
- 4-Hydroxyalprazolam Glucuronide [periplasm] + H+ [periplasm] → 4-Hydroxyalprazolam Glucuronide [cytosol] + H+ [cytosol]. Glucuronate transport in via proton symport 4-Hydroxyalprazolam Glucuronide, periplasmatic, no gene assigned.
- 4-Hydroxyalprazolam [cytosol] → 4-Hydroxyalprazolam [periplasm]. beta-glucuronidase reaction product export 4-Hydroxyalprazolam, periplasmatic, no gene assigned.
- 4-Hydroxyalprazolam [extracellular space] ⇌ 4-Hydroxyalprazolam [periplasm]. 4-Hydroxyalprazolam diffusion extracellular to periplasm, no gene assigned.
- Alpha-Hydroxyalprazolam Glucuronide [extracellular space] ⇌ Alpha-Hydroxyalprazolam Glucuronide [periplasm]. Alpha-Hydroxyalprazolam Glucuronide diffusion extracellular to periplasm, no gene assigned.
- Alpha-Hydroxyalprazolam Glucuronide [periplasm] + H+ [periplasm] → Alpha-Hydroxyalprazolam Glucuronide [cytosol] + H+ [cytosol]. Glucuronate transport in via proton symport Alpha-Hydroxyalprazolam Glucuronide, periplasmatic, no gene assigned.
- Alpha-Hydroxyalprazolam [cytosol] → Alpha-Hydroxyalprazolam [periplasm]. beta-glucuronidase reaction product export Alpha-Hydroxyalprazolam, periplasmatic, no gene assigned.
- Alpha-Hydroxyalprazolam [extracellular space] ⇌ Alpha-Hydroxyalprazolam [periplasm]. Alpha-Hydroxyalprazolam diffusion extracellular to periplasm, no gene assigned.
- Desmethylalfentanil Glucuronide (AM14 Glucuronide) [extracellular space] ⇌ Desmethylalfentanil Glucuronide (AM14 Glucuronide) [periplasm]. Desmethylalfentanil Glucuronide (AM14 Glucuronide) diffusion extracellular to periplasm, no gene assigned.
- Desmethylalfentanil Glucuronide (AM14 Glucuronide) [periplasm] + H+ [periplasm] → Desmethylalfentanil Glucuronide (AM14 Glucuronide) [cytosol] + H+ [cytosol]. Glucuronate transport in via proton symport Desmethylalfentanil Glucuronide (AM14 Glucuronide), periplasmatic, no gene assigned.
- Desmethylalfentanil (AM14) [cytosol] → Desmethylalfentanil (AM14) [periplasm]. beta-glucuronidase reaction product export Desmethylalfentanil (AM14), periplasmatic, no gene assigned.
- Desmethylalfentanil (AM14) [extracellular space] ⇌ Desmethylalfentanil (AM14) [periplasm]. Desmethylalfentanil (AM14) diffusion extracellular to periplasm, no gene assigned.
- AM1c (cyclosporine) [cytosol] → AM1c (cyclosporine) [periplasm]. beta-glucuronidase reaction product export AM1c (cyclosporine), periplasmatic, no gene assigned.
- AM1c (cyclosporine) [extracellular space] ⇌ AM1c (cyclosporine) [periplasm]. AM1c (cyclosporine) diffusion extracellular to periplasm, no gene assigned.
- AM1c-glucuronide (cyclosporine) [extracellular space] ⇌ AM1c-glucuronide (cyclosporine) [periplasm]. AM1c-glucuronide (cyclosporine) diffusion extracellular to periplasm, no gene assigned.
- AM1c-glucuronide (cyclosporine) [periplasm] + H+ [periplasm] → AM1c-glucuronide (cyclosporine) [cytosol] + H+ [cytosol]. Glucuronate transport in via proton symport AM1c-glucuronide (cyclosporine), periplasmatic, no gene assigned.
- N-(4-Hydroxyphenyl)Propanamide Glucuronide (AM5 Glucuronide) [extracellular space] ⇌ N-(4-Hydroxyphenyl)Propanamide Glucuronide (AM5 Glucuronide) [periplasm]. N-(4-Hydroxyphenyl)Propanamide Glucuronide (AM5 Glucuronide) diffusion extracellular to periplasm, no gene assigned.
- N-(4-Hydroxyphenyl)Propanamide Glucuronide (AM5 Glucuronide) [periplasm] + H+ [periplasm] → N-(4-Hydroxyphenyl)Propanamide Glucuronide (AM5 Glucuronide) [cytosol] + H+ [cytosol]. Glucuronate transport in via proton symport N-(4-Hydroxyphenyl)Propanamide Glucuronide (AM5 Glucuronide), periplasmatic, no gene assigned.
- N-(4-Hydroxyphenyl)Propanamide (AM5) [cytosol] → N-(4-Hydroxyphenyl)Propanamide (AM5) [periplasm]. beta-glucuronidase reaction product export N-(4-Hydroxyphenyl)Propanamide (AM5), periplasmatic, no gene assigned.
- N-(4-Hydroxyphenyl)Propanamide (AM5) [extracellular space] ⇌ N-(4-Hydroxyphenyl)Propanamide (AM5) [periplasm]. N-(4-Hydroxyphenyl)Propanamide (AM5) diffusion extracellular to periplasm, no gene assigned.
- Desmethylnoralfentanil Glucuronide (AM6 Glucuronide) [extracellular space] ⇌ Desmethylnoralfentanil Glucuronide (AM6 Glucuronide) [periplasm]. Desmethylnoralfentanil Glucuronide (AM6 Glucuronide) diffusion extracellular to periplasm, no gene assigned.
- Desmethylnoralfentanil Glucuronide (AM6 Glucuronide) [periplasm] + H+ [periplasm] → Desmethylnoralfentanil Glucuronide (AM6 Glucuronide) [cytosol] + H+ [cytosol]. Glucuronate transport in via proton symport Desmethylnoralfentanil Glucuronide (AM6 Glucuronide), periplasmatic, no gene assigned.
- Desmethylnoralfentanil (AM6) [cytosol] → Desmethylnoralfentanil (AM6) [periplasm]. beta-glucuronidase reaction product export Desmethylnoralfentanil (AM6), periplasmatic, no gene assigned.
- Desmethylnoralfentanil (AM6) [extracellular space] ⇌ Desmethylnoralfentanil (AM6) [periplasm]. Desmethylnoralfentanil (AM6) diffusion extracellular to periplasm, no gene assigned.
- Carboxylamiodarone Glucuronide (M19) [extracellular space] ⇌ Carboxylamiodarone Glucuronide (M19) [periplasm]. Carboxylamiodarone Glucuronide (M19) diffusion extracellular to periplasm, no gene assigned.
- Carboxylamiodarone Glucuronide (M19) [periplasm] + H+ [periplasm] → Carboxylamiodarone Glucuronide (M19) [cytosol] + H+ [cytosol]. Glucuronate transport in via proton symport Carboxylamiodarone Glucuronide (M19), periplasmatic, no gene assigned.
- Carboxylamiodarone (M12) [cytosol] → Carboxylamiodarone (M12) [periplasm]. beta-glucuronidase reaction product export Carboxylamiodarone (M12), periplasmatic, no gene assigned.
- Carboxylamiodarone (M12) [extracellular space] ⇌ Carboxylamiodarone (M12) [periplasm]. Carboxylamiodarone (M12) diffusion extracellular to periplasm, no gene assigned.
- Amiodarone Glucuronide (M16) [extracellular space] ⇌ Amiodarone Glucuronide (M16) [periplasm]. Amiodarone Glucuronide (M16) diffusion extracellular to periplasm, no gene assigned.
- Amiodarone Glucuronide (M16) [periplasm] + H+ [periplasm] → Amiodarone Glucuronide (M16) [cytosol] + H+ [cytosol]. Glucuronate transport in via proton symport Amiodarone Glucuronide (M16), periplasmatic, no gene assigned.
- Amiodarone [cytosol] → Amiodarone [periplasm]. beta-glucuronidase reaction product export Amiodarone, periplasmatic, no gene assigned.
- Amiodarone [extracellular space] ⇌ Amiodarone [periplasm]. Amiodarone diffusion extracellular to periplasm, no gene assigned.
- Amantadine M6 Glucuronide [extracellular space] ⇌ Amantadine M6 Glucuronide [periplasm]. Amantadine M6 Glucuronide diffusion extracellular to periplasm, no gene assigned.
- Amantadine M6 Glucuronide [periplasm] + H+ [periplasm] → Amantadine M6 Glucuronide [cytosol] + H+ [cytosol]. Glucuronate transport in via proton symport Amantadine M6 Glucuronide, periplasmatic, no gene assigned.
- Oxidation Product Of M3 M6 [cytosol] → Oxidation Product Of M3 M6 [periplasm]. beta-glucuronidase reaction product export Oxidation Product Of M3 M6, periplasmatic, no gene assigned.
- Oxidation Product Of M3 M6 [extracellular space] ⇌ Oxidation Product Of M3 M6 [periplasm]. Oxidation Product Of M3 M6 diffusion extracellular to periplasm, no gene assigned.
- 4-Aminobenzoylglycine Glucuronide [extracellular space] ⇌ 4-Aminobenzoylglycine Glucuronide [periplasm]. 4-Aminobenzoylglycine Glucuronide diffusion extracellular to periplasm, no gene assigned.
- 4-Aminobenzoylglycine Glucuronide [periplasm] + H+ [periplasm] → 4-Aminobenzoylglycine Glucuronide [cytosol] + H+ [cytosol]. Glucuronate transport in via proton symport 4-Aminobenzoylglycine Glucuronide, periplasmatic, no gene assigned.
- 4-Aminobenzoylglycine [cytosol] → 4-Aminobenzoylglycine [periplasm]. beta-glucuronidase reaction product export 4-Aminobenzoylglycine, periplasmatic, no gene assigned.
- 4-Aminobenzoylglycine [extracellular space] ⇌ 4-Aminobenzoylglycine [periplasm]. 4-Aminobenzoylglycine diffusion extracellular to periplasm, no gene assigned.
- 7-Amino Nitrozepam [extracellular space] ⇌ 7-Amino Nitrozepam [periplasm]. 7-Amino Nitrozepam diffusion extracellular to periplasm, no gene assigned.
- L-arabinose [extracellular space] ⇌ L-arabinose [periplasm]. L-arabinose diffusion extracellular to periplasm, no gene assigned.
- L-arabinose [periplasm] + ATP [cytosol] + H2O [cytosol] → ADP [cytosol] + L-arabinose [cytosol] + H+ [cytosol] + phosphate [cytosol]. L-arabinose transport via ABC system, periplasmatic (EC 3.6.3.17), no gene assigned.
- L-arabinose [periplasm] + H+ [periplasm] ⇌ L-arabinose [cytosol] + H+ [cytosol]. L-arabinose transport via proton symport, periplasmatic, no gene assigned.
- Arbutin [extracellular space] ⇌ Arbutin [periplasm]. Arbutin diffusion extracellular to periplasm, no gene assigned.
- Arbutin [periplasm] + Phosphoenolpyruvate [cytosol] → Arbutin 6-phosphate [cytosol] + Pyruvate [cytosol]. arbutin transport via PEP:Pyr PTS, periplasmatic, no gene assigned.
- L-arginine [extracellular space] ⇌ L-arginine [periplasm]. L-arginine diffusion extracellular to periplasm, no gene assigned.
- L-arginine [periplasm] + Ornithine [cytosol] ⇌ L-arginine [cytosol] + Ornithine [periplasm]. Y+Lat2 Utilized Transport, periplasmatic, no gene assigned.
- ATP [cytosol] + H2O [cytosol] + Ornithine [periplasm] → ADP [cytosol] + H+ [cytosol] + Ornithine [cytosol] + phosphate [cytosol]. ornithine transport via ABC system, periplasmatic (EC 3.6.3.21), no gene assigned.
- Ornithine [cytosol] + Putrescine [periplasm] ⇌ Ornithine [periplasm] + Putrescine [cytosol]. putrescine/ornithine antiporter, periplasmatic, no gene assigned.
- Ornithine [extracellular space] ⇌ Ornithine [periplasm]. Ornithine diffusion extracellular to periplasm, no gene assigned.
- Putrescine [cytosol] → Putrescine [periplasm]. putrescine excretion (cytosol to extracellular), periplasmatic, no gene assigned.
- ATP [cytosol] + H2O [cytosol] + Putrescine [periplasm] → ADP [cytosol] + H+ [cytosol] + phosphate [cytosol] + Putrescine [cytosol]. Putrescine-ABC transport, periplasmatic (EC 3.6.3.31), no gene assigned.
- H+ [periplasm] + Putrescine [periplasm] → H+ [cytosol] + Putrescine [cytosol]. putrescine transport in via proton symport, periplasmatic, no gene assigned.
- Putrescine [extracellular space] ⇌ Putrescine [periplasm]. Putrescine diffusion extracellular to periplasm, no gene assigned.
- L-asparagine [extracellular space] ⇌ L-asparagine [periplasm]. L-asparagine diffusion extracellular to periplasm, no gene assigned.
- L-asparagine [periplasm] + H+ [periplasm] ⇌ L-asparagine [cytosol] + H+ [cytosol]. L-asparagine reversible transport via proton symport, periplasmatic, no gene assigned.
- arsenite [extracellular space] ⇌ arsenite [periplasm]. arsenite diffusion extracellular to periplasm, no gene assigned.
- arsenite [periplasm] ⇌ arsenite [cytosol]. arsenite transport via diffusion, periplasmatic, no gene assigned.
- arsenate [extracellular space] ⇌ arsenate [periplasm]. arsenate diffusion extracellular to periplasm, no gene assigned.
- arsenate [periplasm] ⇌ arsenate [cytosol]. Arsenate transport via permease, periplasmatic, no gene assigned.
- L-aspartate [extracellular space] ⇌ L-aspartate [periplasm]. L-aspartate diffusion extracellular to periplasm, no gene assigned.
- L-aspartate [periplasm] + ATP [cytosol] + H2O [cytosol] → ADP [cytosol] + L-aspartate [cytosol] + H+ [cytosol] + phosphate [cytosol]. L-aspartate transport via ABC system, periplasmatic (EC 3.6.3.21), no gene assigned.
- L-aspartate [periplasm] + 2 H+ [periplasm] → L-aspartate [cytosol] + 2 H+ [cytosol]. Aspartate transport via proton symport (2 H) irreversible, periplasmatic, no gene assigned.
- L-aspartate [periplasm] + 3 H+ [periplasm] → L-aspartate [cytosol] + 3 H+ [cytosol]. L-asparate transport via proton symport (3 H), periplasmatic, no gene assigned.
- atorvastatin-acid [cytosol] → atorvastatin-acid [periplasm]. beta-glucuronidase reaction product export atorvastatin-acid, periplasmatic, no gene assigned.
- atorvastatin-acid [extracellular space] ⇌ atorvastatin-acid [periplasm]. atorvastatin-acid diffusion extracellular to periplasm, no gene assigned.
- atorvastatin-acyl-glucuronide / G2 [extracellular space] ⇌ atorvastatin-acyl-glucuronide / G2 [periplasm]. atorvastatin-acyl-glucuronide / G2 diffusion extracellular to periplasm, no gene assigned.
- atorvastatin-acyl-glucuronide / G2 [periplasm] + H+ [periplasm] → atorvastatin-acyl-glucuronide / G2 [cytosol] + H+ [cytosol]. Glucuronate transport in via proton symport atorvastatin-acyl-glucuronide / G2, periplasmatic, no gene assigned.
- atorvastatin-ether-glucuronide -G1 [extracellular space] ⇌ atorvastatin-ether-glucuronide -G1 [periplasm]. atorvastatin-ether-glucuronide -G1 diffusion extracellular to periplasm, no gene assigned.
- atorvastatin-ether-glucuronide -G1 [periplasm] + H+ [periplasm] → atorvastatin-ether-glucuronide -G1 [cytosol] + H+ [cytosol]. Glucuronate transport in via proton symport atorvastatin-ether-glucuronide -G1, periplasmatic, no gene assigned.
- atorvastatin-lactone-ether-glucuronide / G3 [extracellular space] ⇌ atorvastatin-lactone-ether-glucuronide / G3 [periplasm]. atorvastatin-lactone-ether-glucuronide / G3 diffusion extracellular to periplasm, no gene assigned.
- atorvastatin-lactone-ether-glucuronide / G3 [periplasm] + H+ [periplasm] → atorvastatin-lactone-ether-glucuronide / G3 [cytosol] + H+ [cytosol]. Glucuronate transport in via proton symport atorvastatin-lactone-ether-glucuronide / G3, periplasmatic, no gene assigned.
- atorvastatin-lactone [cytosol] → atorvastatin-lactone [periplasm]. beta-glucuronidase reaction product export atorvastatin-lactone, periplasmatic, no gene assigned.
- atorvastatin-lactone [extracellular space] ⇌ atorvastatin-lactone [periplasm]. atorvastatin-lactone diffusion extracellular to periplasm, no gene assigned.
- Bis-(P-Hydroxy-Phenyl)-Pyridyl-2-Methane Glucuronide [extracellular space] ⇌ Bis-(P-Hydroxy-Phenyl)-Pyridyl-2-Methane Glucuronide [periplasm]. Bis-(P-Hydroxy-Phenyl)-Pyridyl-2-Methane Glucuronide diffusion extracellular to periplasm, no gene assigned.
- Bis-(P-Hydroxy-Phenyl)-Pyridyl-2-Methane Glucuronide [periplasm] + H+ [periplasm] → Bis-(P-Hydroxy-Phenyl)-Pyridyl-2-Methane Glucuronide [cytosol] + H+ [cytosol]. Glucuronate transport in via proton symport Bis-(P-Hydroxy-Phenyl)-Pyridyl-2-Methane Glucuronide, periplasmatic, no gene assigned.
- (Bis-(P-Hydroxyphenyl)-Pyridyl-2-Methane [cytosol] → (Bis-(P-Hydroxyphenyl)-Pyridyl-2-Methane [periplasm]. beta-glucuronidase reaction product export (Bis-(P-Hydroxyphenyl)-Pyridyl-2-Methane, periplasmatic, no gene assigned.
- (Bis-(P-Hydroxyphenyl)-Pyridyl-2-Methane [extracellular space] ⇌ (Bis-(P-Hydroxyphenyl)-Pyridyl-2-Methane [periplasm]. (Bis-(P-Hydroxyphenyl)-Pyridyl-2-Methane diffusion extracellular to periplasm, no gene assigned.
- BILR 355 [cytosol] → BILR 355 [periplasm]. beta-glucuronidase reaction product export BILR 355, periplasmatic, no gene assigned.
- BILR 355 [extracellular space] ⇌ BILR 355 [periplasm]. BILR 355 diffusion extracellular to periplasm, no gene assigned.
- BILR M10 [extracellular space] ⇌ BILR M10 [periplasm]. BILR M10 diffusion extracellular to periplasm, no gene assigned.
- BILR M10 [periplasm] + H+ [periplasm] → BILR M10 [cytosol] + H+ [cytosol]. Glucuronate transport in via proton symport BILR M10, periplasmatic, no gene assigned.
- BILR M12 [extracellular space] ⇌ BILR M12 [periplasm]. BILR M12 diffusion extracellular to periplasm, no gene assigned.
- BILR M12 [periplasm] + H+ [periplasm] → BILR M12 [cytosol] + H+ [cytosol]. Glucuronate transport in via proton symport BILR M12, periplasmatic, no gene assigned.
- BILR M14 [cytosol] → BILR M14 [periplasm]. beta-glucuronidase reaction product export BILR M14, periplasmatic, no gene assigned.
- BILR M14 [extracellular space] ⇌ BILR M14 [periplasm]. BILR M14 diffusion extracellular to periplasm, no gene assigned.
- BILR M15 [extracellular space] ⇌ BILR M15 [periplasm]. BILR M15 diffusion extracellular to periplasm, no gene assigned.
- BILR M15 [periplasm] + H+ [periplasm] → BILR M15 [cytosol] + H+ [cytosol]. Glucuronate transport in via proton symport BILR M15, periplasmatic, no gene assigned.
- BILR M16 [extracellular space] ⇌ BILR M16 [periplasm]. BILR M16 diffusion extracellular to periplasm, no gene assigned.
- BILR M16 [periplasm] + H+ [periplasm] → BILR M16 [cytosol] + H+ [cytosol]. Glucuronate transport in via proton symport BILR M16, periplasmatic, no gene assigned.
- BILR M7 [cytosol] → BILR M7 [periplasm]. beta-glucuronidase reaction product export BILR M7, periplasmatic, no gene assigned.
- BILR M7 [extracellular space] ⇌ BILR M7 [periplasm]. BILR M7 diffusion extracellular to periplasm, no gene assigned.
- Bosentan Glucuronide [extracellular space] ⇌ Bosentan Glucuronide [periplasm]. Bosentan Glucuronide diffusion extracellular to periplasm, no gene assigned.
- Bosentan Glucuronide [periplasm] + H+ [periplasm] → Bosentan Glucuronide [cytosol] + H+ [cytosol]. Glucuronate transport in via proton symport Bosentan Glucuronide, periplasmatic, no gene assigned.
- Bosentan [cytosol] → Bosentan [periplasm]. beta-glucuronidase reaction product export Bosentan, periplasmatic, no gene assigned.
- Bosentan [extracellular space] ⇌ Bosentan [periplasm]. Bosentan diffusion extracellular to periplasm, no gene assigned.
- Biotin [extracellular space] ⇌ Biotin [periplasm]. Biotin diffusion extracellular to periplasm, no gene assigned.
- Biotin [periplasm] ⇌ Biotin [cytosol]. Biotin uptake via permease (reversible), periplasmatic, no gene assigned.
- butanesulfonate [extracellular space] ⇌ butanesulfonate [periplasm]. butanesulfonate diffusion extracellular to periplasm, no gene assigned.
- ATP [cytosol] + butanesulfonate [periplasm] + H2O [cytosol] → ADP [cytosol] + butanesulfonate [cytosol] + H+ [cytosol] + phosphate [cytosol]. butanesulfonate transport via ABC system, periplasmatic, no gene assigned.
- Benzamide [periplasm] + H+ [periplasm] ⇌ Benzamide [cytosol] + H+ [cytosol]. Benzamide transport via proton symport, periplasm, no gene assigned.
- Benzoic Acid Glucuronide [extracellular space] ⇌ Benzoic Acid Glucuronide [periplasm]. Benzoic Acid Glucuronide diffusion extracellular to periplasm, no gene assigned.
- Benzoic Acid Glucuronide [periplasm] + H+ [periplasm] → Benzoic Acid Glucuronide [cytosol] + H+ [cytosol]. Glucuronate transport in via proton symport Benzoic Acid Glucuronide, periplasmatic, no gene assigned.
- benzoate [cytosol] → benzoate [periplasm]. beta-glucuronidase reaction product export Benzoate, periplasmatic, no gene assigned.
- benzoate [extracellular space] ⇌ benzoate [periplasm]. benzoate diffusion extracellular to periplasm, no gene assigned.
- chenodeoxycholate [extracellular space] ⇌ chenodeoxycholate [periplasm]. chenodeoxycholate diffusion extracellular to periplasm, no gene assigned.
- chenodeoxycholate [periplasm] + H+ [periplasm] ⇌ chenodeoxycholate [cytosol] + H+ [cytosol]. Bile acid transport, chenodeoxycholate, periplasmatic, no gene assigned.
- calcium(2+) [extracellular space] ⇌ calcium(2+) [periplasm]. calcium(2+) diffusion extracellular to periplasm (EC 3.6.3.8), no gene assigned.
- calcium(2+) [periplasm] + H+ [cytosol] → calcium(2+) [cytosol] + H+ [periplasm]. Calcium transport via proton antiport, irreversible, periplasmatic, no gene assigned.
- S-carboxy ibuprofen glucuronide [extracellular space] ⇌ S-carboxy ibuprofen glucuronide [periplasm]. S-carboxy ibuprofen glucuronide diffusion extracellular to periplasm, no gene assigned.
- S-carboxy ibuprofen glucuronide [periplasm] + H+ [periplasm] → S-carboxy ibuprofen glucuronide [cytosol] + H+ [cytosol]. Glucuronate transport in via proton symport (in),S-carboxy ibuprofen glucuronide, periplasmatic, no gene assigned.
- S-carboxy ibuprofen [cytosol] → S-carboxy ibuprofen [periplasm]. beta-glucuronidase reaction product export,S-carboxy ibuprofen, periplasmatic, no gene assigned.
- S-carboxy ibuprofen [extracellular space] ⇌ S-carboxy ibuprofen [periplasm]. S-carboxy ibuprofen diffusion extracellular to periplasm, no gene assigned.
- Cob(I)alamin [extracellular space] ⇌ Cob(I)alamin [periplasm]. Cob(I)alamin diffusion extracellular to periplasm, no gene assigned.
- ATP [cytosol] + Cob(I)alamin [periplasm] + H2O [cytosol] → ADP [cytosol] + Cob(I)alamin [cytosol] + H+ [cytosol] + phosphate [cytosol]. Cob(1)alamin transport via ABC system, periplasmatic (EC 3.6.3.33), no gene assigned.
- Cob(I)alamin [cytosol] → Cob(I)alamin [periplasm]. Cobalamin secretion, periplasmatic, no gene assigned.
- Cob(II)alamin [extracellular space] ⇌ Cob(II)alamin [periplasm]. Cob(II)alamin diffusion extracellular to periplasm, no gene assigned.
- ATP [cytosol] + Cob(II)alamin [periplasm] + H2O [cytosol] → ADP [cytosol] + Cob(II)alamin [cytosol] + H+ [cytosol] + phosphate [cytosol]. Cob(II)alamin transport via ABC system, periplasmatic, no gene assigned.
- Carbamazepine Glucuronide [extracellular space] ⇌ Carbamazepine Glucuronide [periplasm]. Carbamazepine Glucuronide diffusion extracellular to periplasm, no gene assigned.
- Carbamazepine Glucuronide [periplasm] + H+ [periplasm] → Carbamazepine Glucuronide [cytosol] + H+ [cytosol]. Glucuronate transport in via proton symport Carbamazepine Glucuronide, periplasmatic, no gene assigned.
- Carbamazepine [cytosol] → Carbamazepine [periplasm]. beta-glucuronidase reaction product export Carbamazepine, periplasmatic, no gene assigned.
- Carbamazepine [extracellular space] ⇌ Carbamazepine [periplasm]. Carbamazepine diffusion extracellular to periplasm, no gene assigned.
- ATP [cytosol] + Cadmium [cytosol] + H2O [cytosol] → ADP [cytosol] + Cadmium [periplasm] + H+ [cytosol] + phosphate [cytosol]. cadmium transport out via ABC system, periplasmatic, no gene assigned.
- Cadmium [extracellular space] ⇌ Cadmium [periplasm]. Cadmium diffusion extracellular to periplasm, no gene assigned.
- CD6168 Glucuronide [extracellular space] ⇌ CD6168 Glucuronide [periplasm]. CD6168 Glucuronide diffusion extracellular to periplasm, no gene assigned.
- CD6168 Glucuronide [periplasm] + H+ [periplasm] → CD6168 Glucuronide [cytosol] + H+ [cytosol]. Glucuronate transport in via proton symport CD6168 Glucuronide, periplasmatic, no gene assigned.
- CD6168 [cytosol] → CD6168 [periplasm]. beta-glucuronidase reaction product export CD6168, periplasmatic, no gene assigned.
- CD6168 [extracellular space] ⇌ CD6168 [periplasm]. CD6168 diffusion extracellular to periplasm, no gene assigned.
- cellobiose [extracellular space] ⇌ cellobiose [periplasm]. cellobiose diffusion extracellular to periplasm, no gene assigned.
- cellobiose [periplasm] + Phosphoenolpyruvate [cytosol] → 6-Phospho-beta-D-glucosyl-(1,4)-D-glucose [cytosol] + Pyruvate [cytosol]. cellobiose transport via PEPPyr PTS, periplasmatic, no gene assigned.
- L-cysteinylglycine [extracellular space] ⇌ L-cysteinylglycine [periplasm]. L-cysteinylglycine diffusion extracellular to periplasm, no gene assigned.
- ATP [cytosol] + L-cysteinylglycine [periplasm] + H2O [cytosol] → ADP [cytosol] + L-cysteinylglycine [cytosol] + H+ [cytosol] + phosphate [cytosol]. L-cysteinylglycine transport via ABC system, periplasmatic, no gene assigned.
- Chloramphenicol 3-Glucuronide [extracellular space] ⇌ Chloramphenicol 3-Glucuronide [periplasm]. Chloramphenicol 3-Glucuronide diffusion extracellular to periplasm, no gene assigned.
- Chloramphenicol 3-Glucuronide [periplasm] + H+ [periplasm] → Chloramphenicol 3-Glucuronide [cytosol] + H+ [cytosol]. Glucuronate transport in via proton symport Chloramphenicol 3-Glucuronide, periplasmatic, no gene assigned.
- Chloramphenicol [cytosol] → Chloramphenicol [periplasm]. beta-glucuronidase reaction product export Chloramphenicol, periplasmatic, no gene assigned.
- Chloramphenicol [extracellular space] ⇌ Chloramphenicol [periplasm]. Chloramphenicol diffusion extracellular to periplasm, no gene assigned.
- Cholate [extracellular space] ⇌ Cholate [periplasm]. Cholate diffusion extracellular to periplasm, no gene assigned.
- Cholate [periplasm] + H+ [periplasm] ⇌ Cholate [cytosol] + H+ [cytosol]. Bile acid transport, cholate, periplasmatic, no gene assigned.
- Choline [extracellular space] ⇌ Choline [periplasm]. Choline diffusion extracellular to periplasm, no gene assigned.
- Choline [periplasm] + H+ [periplasm] ⇌ Choline [cytosol] + H+ [cytosol]. choline transport via proton symport, reversible, periplasmatic, no gene assigned.
- Citrate [extracellular space] ⇌ Citrate [periplasm]. Citrate diffusion extracellular to periplasm, no gene assigned.
- Citrate [periplasm] + Succinate [cytosol] ⇌ Citrate [cytosol] + Succinate [periplasm]. Citrate transport via succinate antiport, periplasmatic, no gene assigned.
- 2 H+ [periplasm] + Succinate [periplasm] → 2 H+ [cytosol] + Succinate [cytosol]. succinate transport via proton symport (2 H), periplasmatic, no gene assigned.
- Succinate [cytosol] ⇌ Succinate [periplasm]. Succinate transport via diffusion, periplasmatic, no gene assigned.
- 3 H+ [periplasm] + Succinate [periplasm] → 3 H+ [cytosol] + Succinate [cytosol]. Succintate transport via proton symport (3 H), periplasmatic, no gene assigned.
- Succinate [extracellular space] ⇌ Succinate [periplasm]. Succinate diffusion extracellular to periplasm, no gene assigned.
- ATP [cytosol] + 2 Citrate [periplasm] + Fe3+ [periplasm] + H2O [cytosol] → ADP [cytosol] + 2 Citrate [cytosol] + Fe3+ [cytosol] + H+ [cytosol] + phosphate [cytosol]. iron (III) dicitrate transport via ABC system, periplasmatic, no gene assigned.
- Carboxycelecoxib Glucuronide [extracellular space] ⇌ Carboxycelecoxib Glucuronide [periplasm]. Carboxycelecoxib Glucuronide diffusion extracellular to periplasm, no gene assigned.
- Carboxycelecoxib Glucuronide [periplasm] + H+ [periplasm] → Carboxycelecoxib Glucuronide [cytosol] + H+ [cytosol]. Glucuronate transport in via proton symport Carboxycelecoxib Glucuronide, periplasmatic, no gene assigned.
- Carboxycelecoxib [cytosol] → Carboxycelecoxib [periplasm]. beta-glucuronidase reaction product export Carboxycelecoxib, periplasmatic, no gene assigned.
- Carboxycelecoxib [extracellular space] ⇌ Carboxycelecoxib [periplasm]. Carboxycelecoxib diffusion extracellular to periplasm, no gene assigned.
- Celecoxib Glucuronide [extracellular space] ⇌ Celecoxib Glucuronide [periplasm]. Celecoxib Glucuronide diffusion extracellular to periplasm, no gene assigned.
- Celecoxib Glucuronide [periplasm] + H+ [periplasm] → Celecoxib Glucuronide [cytosol] + H+ [cytosol]. Glucuronate transport in via proton symport Celecoxib Glucuronide, periplasmatic, no gene assigned.
- Celecoxib [cytosol] → Celecoxib [periplasm]. beta-glucuronidase reaction product export Celecoxib, periplasmatic, no gene assigned.
- Celecoxib [extracellular space] ⇌ Celecoxib [periplasm]. Celecoxib diffusion extracellular to periplasm, no gene assigned.
- Clopidogrel Carboxylic Acid [cytosol] → Clopidogrel Carboxylic Acid [periplasm]. beta-glucuronidase reaction product export Clopidogrel Carboxylic Acid, periplasmatic, no gene assigned.
- Clopidogrel Carboxylic Acid [extracellular space] ⇌ Clopidogrel Carboxylic Acid [periplasm]. Clopidogrel Carboxylic Acid diffusion extracellular to periplasm, no gene assigned.
- Clopidogrel Acyl-Beta-D-Glucuronide [extracellular space] ⇌ Clopidogrel Acyl-Beta-D-Glucuronide [periplasm]. Clopidogrel Acyl-Beta-D-Glucuronide diffusion extracellular to periplasm, no gene assigned.
- Clopidogrel Acyl-Beta-D-Glucuronide [periplasm] + H+ [periplasm] → Clopidogrel Acyl-Beta-D-Glucuronide [cytosol] + H+ [cytosol]. Glucuronate transport in via proton symport Clopidogrel Acyl-Beta-D-Glucuronide, periplasmatic, no gene assigned.
- Chloride [extracellular space] ⇌ Chloride [periplasm]. Chloride diffusion extracellular to periplasm, no gene assigned.
- Chloride [periplasm] ⇌ Chloride [cytosol]. Major Facilitator(MFS) TCDB:2.A.1.14.6, periplasmatic, no gene assigned.
- CO2 [extracellular space] ⇌ CO2 [periplasm]. carbon dioxide diffusion extracellular to periplasm, no gene assigned.
- CO2 [periplasm] ⇌ CO2 [cytosol]. CO2 Transporter via Diffusion, periplasmatic, no gene assigned.
- Co2+ [extracellular space] ⇌ Co2+ [periplasm]. Co2+ diffusion extracellular to periplasm, no gene assigned.
- Co2+ [cytosol] ⇌ Co2+ [periplasm]. cobalt transport in/out via permease (no H+), periplasmatic, no gene assigned.
- L-Carnitine [extracellular space] ⇌ L-Carnitine [periplasm]. L-Carnitine diffusion extracellular to periplasm, no gene assigned.
- L-Carnitine [periplasm] + gamma-butyrobetaine [cytosol] ⇌ L-Carnitine [cytosol] + gamma-butyrobetaine [periplasm]. Carnitine/butyrobetaine antiporter, periplasmatic, no gene assigned.
- gamma-butyrobetaine [extracellular space] ⇌ gamma-butyrobetaine [periplasm]. gamma-butyrobetaine diffusion extracellular to periplasm, no gene assigned.
- cerivastatin-M1 [cytosol] → cerivastatin-M1 [periplasm]. beta-glucuronidase reaction product export cerivastatin-M1, periplasmatic, no gene assigned.
- cerivastatin-M1 [extracellular space] ⇌ cerivastatin-M1 [periplasm]. cerivastatin-M1 diffusion extracellular to periplasm, no gene assigned.
- cerivastatin-M23 [cytosol] → cerivastatin-M23 [periplasm]. beta-glucuronidase reaction product export cerivastatin-M23, periplasmatic, no gene assigned.
- cerivastatin-M23 [extracellular space] ⇌ cerivastatin-M23 [periplasm]. cerivastatin-M23 diffusion extracellular to periplasm, no gene assigned.
- cytosine [extracellular space] ⇌ cytosine [periplasm]. cytosine diffusion extracellular to periplasm, no gene assigned.
- cytosine [periplasm] + H+ [periplasm] → cytosine [cytosol] + H+ [cytosol]. cytosine transport in via proton symport, periplasmatic, no gene assigned.
- crotonobetaine [extracellular space] ⇌ crotonobetaine [periplasm]. crotonobetaine diffusion extracellular to periplasm, no gene assigned.
- crotonobetaine [cytosol] → crotonobetaine [periplasm]. Crotonobetaine transport, periplasmatic, no gene assigned.
- Cu2+ [extracellular space] ⇌ Cu2+ [periplasm]. Cu2+ diffusion extracellular to periplasm, no gene assigned.
- ATP [cytosol] + Cu2+ [periplasm] + H2O [cytosol] → ADP [cytosol] + Cu2+ [cytosol] + H+ [cytosol] + phosphate [cytosol]. Copper transport via ABC system, periplasmatic, no gene assigned.
- ATP [cytosol] + Cu2+ [cytosol] + H2O [cytosol] → ADP [cytosol] + Cu2+ [periplasm] + H+ [cytosol] + phosphate [cytosol]. Copper export via ATPase, periplasmatic, no gene assigned.
- cerivastatin-M1-glucuronide [extracellular space] ⇌ cerivastatin-M1-glucuronide [periplasm]. cerivastatin-M1-glucuronide diffusion extracellular to periplasm, no gene assigned.